AGORA 1.03 Clostridium sartagoforme AAU1: Pentose and glucuronate interconversions
Organism: Clostridium sartagoforme AAU1
10 reactions and 20 genes.

- D-ribulose 5-phosphate(2-) <=> D-Arabinose 5-phosphate in the cytosol. arabinose-5-phosphate isomerase (EC 5.3.1.13), encoded by g.31085.CDS.1087 or g.31085.CDS.1211.
- L-arabinitol + NADP+ <=> L-arabinose + H+ + NADPH in the cytosol. L-arabinitol:NADP oxidoreductase, encoded by g.31085.CDS.2005 or g.31085.CDS.2008.
- L-arabinose <=> L-Ribulose in the cytosol. L-arabinose isomerase (EC 5.3.1.4, 5.3.1.5), encoded by g.31085.CDS.837 or g.31085.CDS.3899 or g.31085.CDS.1565.
- D-Altronate => 2-Dehydro-3-deoxy-D-gluconate + H2O in the cytosol. altronate hydrolase (EC 4.2.1.7), encoded by g.31085.CDS.622 or g.31085.CDS.604.
- 2-Dehydro-3-deoxy-D-gluconate + ATP => 2-Dehydro-3-deoxy-D-gluconate 6-phosphate + ADP + H+ in the cytosol. 2-dehydro-3-deoxygluconokinase (EC 2.7.1.178, 2.7.1.45), encoded by g.31085.CDS.2097 or g.31085.CDS.3481 or g.31085.CDS.3429 or g.31085.CDS.3800.
- H+ + (R)-lactaldehyde + NADH <=> (R)-propane-1,2-diol + NAD+ in the cytosol. lacaldehyde reductase (R-propane-1,2-diol forming) (EC 1.1.1.77), encoded by g.31085.CDS.887.
- L-Ribulose 5-phosphate <=> L-Xylulose 5-phosphate in the cytosol. L-ribulose-5-phosphate 3-epimerase, encoded by g.31085.CDS.1183.
- ATP + L-xylulose <=> ADP + H+ + L-Xylulose 1-phosphate in the cytosol. Rhamnulokinase, encoded by g.31085.CDS.457.
- H2O + 2 NAD+ + UDPglucose <=> 3 H+ + 2 NADH + UDP-D-glucuronate in the cytosol. UDPglucoseNAD+ oxidoreductase, encoded by g.31085.CDS.583 or g.31085.CDS.340.
- aldehydo-D-xylose <=> D-xylulose in the cytosol. xylose isomerase (EC 5.3.1.5), encoded by g.31085.CDS.505 or g.31085.CDS.5.